One subsystem of ic_1306 (pascalaldo/bigg_models_data), a genome-scale metabolic model of an organism or community that the file does not name: 20 reactions and 5 genes.

1. deoxyribose transport via diffusion extracellular to periplasm
   2-Deoxy-D-ribose [extracellular space] <=> 2-Deoxy-D-ribose [periplasm]
   Genes: c0388 or c1822 or c2758

2. 3 Phospho D glycerate transport via diffusion extracellular to periplasm
   3-Phospho-D-glycerate [extracellular space] <=> 3-Phospho-D-glycerate [periplasm]
   Genes: c0388 or c1822 or c2758

3. Salmochelin SX via diffusion extracellular to periplasm
   Salmochelin-SX [extracellular space] <=> Salmochelin-SX [periplasm]
   Genes: c0388 or c1822 or c2758

4. citrate transport via diffusion extracellular to periplasm
   Isocitrate [extracellular space] <=> Isocitrate [periplasm]
   Genes: c0388 or c1822 or c2758

5. L cystine transport via diffusion extracellular to periplasm
   L-Cystine [extracellular space] <=> L-Cystine [periplasm]
   Genes: c0388 or c1822 or c2758

6. Oxaloacetate transport via diffusion extracellular to periplasm, EC 5.3.2.2
   Oxaloacetate [extracellular space] <=> Oxaloacetate [periplasm]
   Genes: c1822 or c0388 or c2758

7. Tetrathionate transport via diffusion extracellular to periplasm
   Tetrathionate [extracellular space] <=> Tetrathionate [periplasm]
   Genes: c0388 or c1822 or c2758

8. D Tagatose transport via diffusion extracellular to periplasm
   D-Tagatose [extracellular space] <=> D-Tagatose [periplasm]
   Genes: c0388 or c1822 or c2758

9. cisaconitat transport via diffusion extracellular to periplasm
   cis-Aconitate [extracellular space] <=> cis-Aconitate [periplasm]
   Genes: c0388 or c1822 or c2758

10. Aminoimidazole riboside transport via diffusion extracellular to periplasm
   Aminoimidazole-riboside [extracellular space] <=> Aminoimidazole-riboside [periplasm]
   Genes: c0388 or c1822 or c2758

11. AEP transport via diffusion extracellular to periplasm
   2-Aminoethylphosphonate [extracellular space] <=> 2-Aminoethylphosphonate [periplasm]
   Genes: c0388 or c1822 or c2758

12. D Glycerate 2 phosphate transport via diffusion extracellular to periplasm
   D-Glycerate-2-phosphate [extracellular space] <=> D-Glycerate-2-phosphate [periplasm]
   Genes: c0388 or c1822 or c2758

13. Formamide transport via diffusion extracellular to periplasm
   Formamide [extracellular space] <=> Formamide [periplasm]
   Genes: c0388 or c1822 or c2758

14. cellobiose transport transport via diffusion extracellular to periplasm
   cellobiose [extracellular space] <=> Cellobiose [periplasm]
   Genes: c0388 or c1071 or c1822 or c2758

15. cellobiose transport via permease
   Cellobiose [periplasm] => Cellobiose [cytosol]
   Genes: c1956

16. 3 hydroxyphenylacetic acid transport via diffusion extracellular to periplasm
   3 Hydroxyphenylacetic acid [extracellular space] <=> 3 Hydroxyphenylacetic acid [periplasm]
   Genes: c0388 or c1071 or c1822 or c2758

17. D Galactosamine transport transport via diffusion extracellular to periplasm
   D Galactosamine [extracellular space] <=> D Galactosamine [periplasm]
   Genes: c0388 or c1071 or c1822 or c2758

18. Salicin transport transport via diffusion extracellular to periplasm
   Salicin [extracellular space] <=> Salicin [periplasm]
   Genes: c0388 or c1071 or c1822 or c2758

19. Salicin transport via permease
   Salicin [periplasm] => Salicin [cytosol]
   Genes: c1956

20. raffinose transport transport via diffusion extracellular to periplasm
   Raffinose [extracellular space] <=> Raffinose [periplasm]
   Genes: c0388 or c1071 or c1822 or c2758

Genes: c0388, c1822, c2758, c1071, c1956

Subsystem: Transport Outer Membrane Porin